One subsystem of AGORA 1.03 Weissella confusa LBAE C39-2, a genome-scale metabolic model of Weissella confusa LBAE C39-2: 64 reactions and 38 genes.

1. 2,3-Cyclic UMP 3-nucleotidohydrolase
   2,3-cyclic UMP(1-) + H2O -> 3-UMP(2-) + H+  (cytosol)
   Genes: g.24438.CDS.1171 or g.24438.CDS.1441

2. 2,3-Cyclic CMP 3-nucleotidohydrolase
   2,3-Cyclic CMP + H2O -> 3-cmp + H+  (cytosol)
   Genes: g.24438.CDS.1171 or g.24438.CDS.1441

3. 2,3-Cyclic AMP 3-nucleotidohydrolase
   2,3-Cyclic AMP + H2O -> 3-AMP(2-) + H+  (cytosol)
   Genes: g.24438.CDS.1171 or g.24438.CDS.1441

4. 2,3-Cyclic GMP 3-nucleotidohydrolase
   2,3-Cyclic GMP + H2O -> 3-GMP + H+  (cytosol)
   Genes: g.24438.CDS.1171 or g.24438.CDS.1441

5. adenine deaminase, EC 3.5.4.2
   Adenine + H2O + H+ -> Hypoxanthine + Ammonium  (cytosol)
   Genes: g.24438.CDS.2052

6. Adenylate Kinase, EC 2.7.4.3
   AMP + ATP <-> 2 ADP  (cytosol)
   Genes: 1127131.3.peg.314

7. Adentylate Kinase (GTP), EC 2.7.4.10, 2.7.4.4
   AMP + GTP <-> ADP + GDP  (cytosol)
   Genes: 1127131.3.peg.314

8. ADPribose Diphosphatase, EC 3.6.1.13
   ADPribose + H2O -> AMP + 2 H+ + alpha-D-Ribose 5-phosphate  (cytosol)
   Genes: g.24438.CDS.1037 or g.24438.CDS.245

9. 3, 5-Bisphosphate Nucleotidase, EC 3.1.3.7, 3.1.3.97
   H2O + adenosine 3,5-bismonophosphate(4-) -> AMP + phosphate  (cytosol)
   Genes: unknown gene

10. ATPcytidine 5-Phosphotransferase, EC 2.7.1.213, 2.7.1.48
   ATP + Cytidine -> ADP + CMP + H+  (cytosol)
   Genes: g.24438.CDS.1638

11. cytidine kinase (GTP), EC 2.7.1.213, 2.7.1.48
   Cytidine + GTP -> CMP + GDP + H+  (cytosol)
   Genes: g.24438.CDS.1638

12. Cytidylate Kinase (CMP), EC 2.7.4.14, 2.7.4.25
   ATP + CMP <-> ADP + CDP  (cytosol)
   Genes: g.24438.CDS.146

13. adenylate kinase (CTP)
   AMP + CTP <-> ADP + CDP  (cytosol)
   Genes: 1127131.3.peg.314

14. Nucleoside-Diphosphate Kinase (ATP:CDP), EC 2.7.4.6
   ATP + CDP <-> ADP + CTP  (cytosol)
   Genes: g.24438.CDS.1801

15. Ribonucleoside-Diphosphate Reductase (CDP), EC 1.17.4.1
   CDP + Reduced thioredoxin -> dCDP + H2O + Oxidized thioredoxin  (cytosol)
   Genes: g.24438.CDS.984 and g.24438.CDS.265 and g.24438.CDS.303

16. adenylate kinase (dCTP)
   AMP + dCTP <-> ADP + dCDP  (cytosol)
   Genes: 1127131.3.peg.314

17. Cytidylate Kinase (dCMP), EC 2.7.4.13, 2.7.4.14, 2.7.4.25
   ATP + dCMP <-> ADP + dCDP  (cytosol)
   Genes: g.24438.CDS.146

18. Nucleoside-Diphosphate Kinase (ATP:dCDP), EC 2.7.4.6
   ATP + dCDP <-> ADP + dCTP  (cytosol)
   Genes: g.24438.CDS.1801

19. Deoxyuridine Kinase (ATP:Deoxyuridine), EC 2.7.1.145, 2.7.1.21
   ATP + Deoxyuridine -> ADP + dUMP + H+  (cytosol)
   Genes: g.24438.CDS.791 or g.24438.CDS.469 or g.24438.CDS.1511

20. Thymidylate Synthase, EC 2.1.1.45
   dUMP + 5,10-Methylenetetrahydrofolate -> 7,8-Dihydrofolate + dTMP  (cytosol)
   Genes: g.24438.CDS.1771

21. DTMP Kinase, EC 2.7.4.12, 2.7.4.13, 2.7.4.9
   ATP + dTMP -> ADP + dTDP  (cytosol)
   Genes: g.24438.CDS.769

22. adenylate kinase (dTTP)
   AMP + dTTP <-> ADP + dTDP  (cytosol)
   Genes: 1127131.3.peg.314

23. Nucleoside-Diphosphate Kinase (ATP:dTDP), EC 2.7.4.6
   ATP + dTDP <-> ADP + dTTP  (cytosol)
   Genes: g.24438.CDS.1801

24. Nucleoside triphosphate pyrophosphorylase (dttp), EC 3.6.1.19, 3.6.1.9
   dTTP + H2O -> dTMP + H+ + Diphosphate  (cytosol)

25. ATP:dUMP Phosphotransferase
   ATP + dUMP <-> ADP + dUDP  (cytosol)
   Genes: g.24438.CDS.309 or (g.24438.CDS.974 or g.24438.CDS.1650)

26. adenylate kinase (dUTP)
   AMP + dUTP <-> ADP + dUDP  (cytosol)
   Genes: 1127131.3.peg.314

27. Nucleoside-Diphosphate Kinase (ATP:dUDP), EC 2.7.4.6
   ATP + dUDP <-> ADP + dUTP  (cytosol)
   Genes: g.24438.CDS.1801

28. Inosine hydrolase, EC 3.2.2.1, 3.2.2.2, 3.2.2.8
   H2O + Inosine -> Hypoxanthine + D-ribose  (cytosol)
   Genes: g.24438.CDS.236 or g.24438.CDS.77 or g.24438.CDS.1455 or g.24438.CDS.1208 or g.24438.CDS.420

29. Nucleoside-Diphosphate Kinase (ATP:GDP), EC 2.7.4.6
   ATP + GDP <-> ADP + GTP  (cytosol)
   Genes: g.24438.CDS.1801

30. Nucleoside-Diphosphate Kinase (ATP:UDP), EC 2.7.4.6
   ATP + UDP <-> ADP + UTP  (cytosol)
   Genes: 1127131.3.peg.1367

31. CTP Synthase (NH3), EC 6.3.4.2
   ATP + Ammonium + UTP -> ADP + CTP + 2 H+ + phosphate  (cytosol)
   Genes: g.24438.CDS.403

32. UTPcytidine 5-phosphotransferase
   Cytidine + UTP -> CMP + H+ + UDP  (cytosol)
   Genes: g.24438.CDS.1638

33. Uridine triphosphate:AMP phosphotransferase
   AMP + UTP <-> ADP + UDP  (cytosol)
   Genes: 1127131.3.peg.314

34. 5-Nucleotidase (AMP), EC 3.1.3.5
   AMP + H2O -> Adenosine + phosphate  (cytosol)

35. Adenosine Kinase, EC 2.7.1.20, 2.7.1.74
   Adenosine + ATP -> ADP + AMP + H+  (cytosol)
   Genes: g.24438.CDS.1481

36. Ribonucleoside-Diphosphate Reductase (ADP), EC 1.17.4.1
   ADP + Reduced thioredoxin -> dADP + H2O + Oxidized thioredoxin  (cytosol)
   Genes: g.24438.CDS.303 and g.24438.CDS.265 and g.24438.CDS.984

37. adenylate kinase (dATP)
   AMP + dATP <-> ADP + dADP  (cytosol)
   Genes: 1127131.3.peg.314

38. guanylate kinase (GMPdATP), EC 2.7.4.8
   dATP + GMP <-> dADP + GDP  (cytosol)
   Genes: g.24438.CDS.974 or g.24438.CDS.1650

39. Nucleoside-Diphosphate Kinase (ATP:dADP), EC 2.7.4.6
   ATP + dADP <-> ADP + dATP  (cytosol)
   Genes: g.24438.CDS.1801

40. ATP:AMP Phosphotransferase Ec:2.7.4.11
   ATP + dAMP(2-) <-> ADP + dADP  (cytosol)
   Genes: g.24438.CDS.142

41. Ribonucleoside-Diphosphate Reductase (GDP), EC 1.17.4.1
   GDP + Reduced thioredoxin -> dGDP + H2O + Oxidized thioredoxin  (cytosol)
   Genes: g.24438.CDS.984 and g.24438.CDS.303 and g.24438.CDS.265

42. adenylate kinase (dGTP)
   AMP + dGTP <-> ADP + dGDP  (cytosol)
   Genes: 1127131.3.peg.314

43. Deoxyguanylate Kinase (dGMP:ATP), EC 2.7.4.12, 2.7.4.13, 2.7.4.8
   ATP + dGMP <-> ADP + dGDP  (cytosol)
   Genes: (g.24438.CDS.1650 or g.24438.CDS.974) or (g.24438.CDS.974 or g.24438.CDS.1650)

44. Nucleoside-Diphosphate Kinase (ATP:dGDP), EC 2.7.4.6
   ATP + dGDP <-> ADP + dGTP  (cytosol)
   Genes: g.24438.CDS.1801

45. Nucleoside triphosphate tripolyhydrolase, EC 3.1.5.1
   dGTP + H2O -> Deoxyguanosine + triphosphate(5-)  (cytosol)
   Genes: g.24438.CDS.371

46. ATP:Deoxyguanosine 5-Phosphotransferase
   ATP + Deoxyguanosine -> ADP + dGMP + H+  (cytosol)
   Genes: ((g.24438.CDS.1495 or g.24438.CDS.989) and (g.24438.CDS.1495 or g.24438.CDS.989)) or (g.24438.CDS.989 or g.24438.CDS.1495)

47. 5-Nucleotidase (dGMP), EC 3.1.3.5, 3.1.3.89
   dGMP + H2O -> Deoxyguanosine + phosphate  (cytosol)

48. adenylate kinase (Inorganic triphosphate), EC 2.7.4.3
   AMP + triphosphate(5-) <-> ADP + Diphosphate  (cytosol)
   Genes: g.24438.CDS.142

49. Ribonucleoside-Diphosphate Reductase (UDP), EC 1.17.4.1
   Reduced thioredoxin + UDP -> dUDP + H2O + Oxidized thioredoxin  (cytosol)
   Genes: g.24438.CDS.984 and g.24438.CDS.303 and g.24438.CDS.265

50. Thymidine Kinase (ATP:Thymidine), EC 2.7.1.145, 2.7.1.21
   ATP + Thymidine -> ADP + dTMP + H+  (cytosol)
   Genes: g.24438.CDS.1511 or g.24438.CDS.791 or g.24438.CDS.469

51. UMP Kinase, EC 2.7.4.14, 2.7.4.22, 2.7.4.4
   ATP + UMP <-> ADP + UDP  (cytosol)
   Genes: 1127131.3.peg.232

52. Adenylosuccinate Synthase, EC 6.3.4.4
   L-aspartate(1-) + GTP + IMP -> N6-(1,2-Dicarboxyethyl)-AMP + GDP + 2 H+ + phosphate  (cytosol)
   Genes: 1127131.3.peg.1528

53. ITPcytidine 5-phosphotransferase
   Cytidine + ITP(3-) -> CMP + H+ + IDP(3-)  (cytosol)
   Genes: g.24438.CDS.146

54. Nucleoside-Diphosphate Kinase (ATP:IDP), EC 2.7.4.6
   ATP + IDP(3-) <-> ADP + ITP(3-)  (cytosol)
   Genes: g.24438.CDS.1801

55. Deoxyadenosine Kinase, EC 2.7.1.145, 2.7.1.74, 2.7.1.76
   ATP + 2-deoxyadenosine -> ADP + dAMP(2-) + H+  (cytosol)
   Genes: (g.24438.CDS.989 or g.24438.CDS.1495) and (g.24438.CDS.989 or g.24438.CDS.1495)

56. 5-Nucleotidase (dAMP), EC 3.1.3.5, 3.1.3.89
   dAMP(2-) + H2O -> 2-deoxyadenosine + phosphate  (cytosol)

57. Guanylate Kinase (GMP:ATP), EC 2.7.4.8
   ATP + GMP <-> ADP + GDP  (cytosol)
   Genes: (g.24438.CDS.974 or g.24438.CDS.1650) or (g.24438.CDS.1650 or g.24438.CDS.974)

58. GMP Reductase, EC 1.7.1.7
   GMP + 2 H+ + NADPH -> IMP + NADP+ + Ammonium  (cytosol)
   Genes: g.24438.CDS.594

59. IMP Dehydrogenase, EC 1.1.1.205
   H2O + IMP + NAD+ -> H+ + NADH + Xanthosine 5-phosphate  (cytosol)
   Genes: 1127131.3.peg.2018 or 1127131.3.peg.2019

60. GMP Synthase, EC 6.3.5.2
   ATP + L-glutamine + H2O + Xanthosine 5-phosphate -> AMP + L-glutamate(1-) + GMP + 2 H+ + Diphosphate  (cytosol)
   Genes: 1127131.3.peg.986

61. 5-Nucleotidase (GMP), EC 3.1.3.5
   GMP + H2O -> Guanosine + phosphate  (cytosol)

62. Guanosine ribohydrolase, EC 3.2.2.1, 3.2.2.8
   Guanosine + H2O -> Guanine + D-ribose  (cytosol)
   Genes: g.24438.CDS.420 or g.24438.CDS.1208 or g.24438.CDS.1455 or g.24438.CDS.77 or g.24438.CDS.236

63. 5-Nucleotidase (XMP), EC 3.1.3.5
   H2O + Xanthosine 5-phosphate -> phosphate + xanthosine  (cytosol)

64. Xanthosine hydrolase, EC 3.2.2.1
   H2O + xanthosine -> D-ribose + Xanthine  (cytosol)
   Genes: g.24438.CDS.1455 or g.24438.CDS.1208 or g.24438.CDS.420 or g.24438.CDS.236 or g.24438.CDS.77

Genes: g.24438.CDS.1171, g.24438.CDS.1441, g.24438.CDS.2052, 1127131.3.peg.314, g.24438.CDS.142, g.24438.CDS.1481, g.24438.CDS.1037, g.24438.CDS.245, 1127131.3.peg.1528, g.24438.CDS.403, g.24438.CDS.1638, g.24438.CDS.146, g.24438.CDS.989, g.24438.CDS.1495, g.24438.CDS.1650, g.24438.CDS.974, g.24438.CDS.769, g.24438.CDS.791, g.24438.CDS.469, g.24438.CDS.1511, g.24438.CDS.594, 1127131.3.peg.986, g.24438.CDS.420, g.24438.CDS.1208, g.24438.CDS.1455, g.24438.CDS.77, g.24438.CDS.236, 1127131.3.peg.2018, 1127131.3.peg.2019, g.24438.CDS.1801, 1127131.3.peg.1367, g.24438.CDS.371, g.24438.CDS.303, g.24438.CDS.265, g.24438.CDS.984, g.24438.CDS.1771, 1127131.3.peg.232, g.24438.CDS.309

Subsystem: Nucleotide interconversion